Eubacterium_rectale_M104_1_fna_assembly_RAST_fbamodel_SEED_model (hzauzqy/Exogenous-Nutrients): Galactose metabolism
Organism: an organism or community that the file does not name
13 reactions and 11 genes.
The model file names no subsystems; reactions are grouped by the subsystem or pathway that their identifiers have in BiGG, VMH, KEGG or MetaCyc, so a group may be only a fragment of its pathway.

1. ATP:D-tagatose-6-phosphate 1-phosphotransferase (rxn02314_c0), EC 2.7.1.11, 2.7.1.144, 2.7.1.56
   ATP + D-Tagatose 6-phosphate <=> H+ + ADP + D-Tagatose 1,6-biphosphate  (cytosol_0)
   Genes: COBRAProtein5 or COBRAProtein6

2. UDPglucose 4-epimerase (rxn00214_c0), EC 5.1.3.2
   UDP-glucose <=> UDP-galactose  (cytosol_0)
   Genes: COBRAProtein369

3. UDP-D-galactopyranose furanomutase (rxn00358_c0), EC 5.4.99.9
   UDP-galactose <=> UDP-D-galacto-1,4-furanose  (cytosol_0)
   Genes: COBRAProtein541

4. UDPglucose:alpha-D-galactose-1-phosphate uridylyltransferase (rxn00701_c0), EC 2.7.7.12
   UDP-glucose + D-Galactose 1-phosphate <=> Glucose-1-phosphate + UDP-galactose  (cytosol_0)
   Genes: COBRAProtein586

5. Protein-N(pai)-phosphohistidine:sugar N(pai)-phosphotransferase (rxn06934_c0), EC 2.7.1.69
   Protein N-pros-phosphohistidine + Dulcose <=> Protein histidine + Galactitol 1-phosphate  (cytosol_0)
   Genes: COBRAProtein94 or COBRAProtein94 or COBRAProtein94

6. N-Acetyl-D-galactosamine 6-phosphate amidohydrolase (rxn03504_c0), EC 3.5.1.25
   H2O + N-Acetyl-D-galactosamine 6-phosphate <=> Acetate + D-Galactosamine 6-phosphate  (cytosol_0)
   Genes: COBRAProtein343

7. a-galactosidase (stachyose) (rxn02596_c0), EC 3.2.1.22
   H2O + Stachyose => Galactose + Melitose  (cytosol_0)
   Genes: COBRAProtein558

8. melibiose galactohydrolase (rxn00817_c0), EC 3.2.1.22
   H2O + Melibiose <=> D-Glucose + Galactose  (cytosol_0)
   Genes: COBRAProtein558

9. ATP:D-galactose 1-phosphotransferase (rxn00808_c0), EC 2.7.1.6
   ATP + Galactose => H+ + ADP + D-Galactose 1-phosphate  (cytosol_0)
   Genes: COBRAProtein619

10. UTP alpha D galactose 1 phosphate uridylyltransferase (rxn00355_c0), EC 2.7.7.10
   UTP + D-Galactose 1-phosphate => PPi + UDP-galactose  (cytosol_0)
   Genes: COBRAProtein586

11. Raffinose galactohydrolase (rxn00818_c0), EC 3.2.1.22
   H2O + Melitose => Galactose + Sucrose  (cytosol_0)
   Genes: COBRAProtein558

12. sucrose glucohydrolase (rxn00575_c0), EC 3.2.1.10, 3.2.1.20, 3.2.1.48
   H2O + Sucrose => D-Glucose + D-Fructose  (cytosol_0)
   Genes: COBRAProtein526 or COBRAProtein527

13. rxn03838 (rxn03838_c0), EC 3.2.1.22
   H2O + Manninotriose => Galactose + Melibiose  (cytosol_0)
   Genes: COBRAProtein558